Pathway: Mannose type O-glycan biosynthesis - Paenibacillus sp. FSL R5-0912
KEGG pathway paeq00515
Organism: Paenibacillus sp. FSL R5-0912 (Prokaryotes > Bacteria > Bacilli > Paenibacillus)
Genes are placed on KEGG's reference pathway by orthology. The organism may not use every step.
Class: Metabolism > Glycan biosynthesis and metabolism

[Reactions]
  Dolichyl phosphate D-mannose + [Protein]-L-serine => (Man)1 (Ser/Thr)1. Dolichyl phosphate D-mannose + [Protein]-L-serine <=> Dolichyl phosphate + G13027 (R07620, EC 2.4.1.109). Catalysed by dolichyl-phosphate-mannose-protein mannosyltransferase: R50912_03335.
